EMBL GEMs Timonella senegalensis JC301: Glycolysis / Gluconeogenesis
Organism: Timonella senegalensis JC301
21 reactions and 27 genes.
The model file names no subsystems; reactions are grouped by the subsystem or pathway that their identifiers have in BiGG, VMH, KEGG or MetaCyc, so a group may be only a fragment of its pathway.

1. Alcohol dehydrogenase (ethanol, NADP) (ALCD2y), EC 1.1.1.1, 1.1.1.184, 1.1.1.2
   Ethanol + NADP+ <=> Acetaldehyde + H+ + NADPH  (cytosol)
   Genes: WP_019147362.1

2. Enolase (ENO), EC 4.2.1.11
   D-Glycerate 2-phosphate <=> H2O + Phosphoenolpyruvate  (cytosol)
   Genes: WP_019149000.1

3. Pyruvate kinase (PYK), EC 2.7.1.40
   ADP + H+ + Phosphoenolpyruvate => ATP + Pyruvate  (cytosol)
   Genes: WP_019147778.1 or WP_019148001.1

4. L-lactate dehydrogenase (LDH_L), EC 1.1.1.27
   L-Lactate + NAD+ <=> H+ + NADH + Pyruvate  (cytosol)
   Genes: WP_019148665.1

5. Hexokinase (D-glucose:ATP) (HEX1), EC 2.7.1.2
   ATP + D-Glucose => ADP + D-Glucose 6-phosphate + H+  (cytosol)
   Genes: WP_019147081.1 or WP_019147849.1 or WP_019148199.1 or WP_019148213.1

6. Glucose-6-phosphate isomerase (PGI), EC 5.3.1.9
   D-Glucose 6-phosphate <=> D-Fructose 6-phosphate  (cytosol)
   Genes: WP_019146976.1

7. Fructose 6-phosphate aldolase (F6PA), EC 4.1.2
   D-Fructose 6-phosphate <=> Dihydroxyacetone + Glyceraldehyde 3-phosphate  (cytosol)

8. Fructose-bisphosphate aldolase (FBA), EC 4.1.2.13
   D-Fructose 1,6-bisphosphate <=> Dihydroxyacetone phosphate + Glyceraldehyde 3-phosphate  (cytosol)
   Genes: WP_019147531.1 or WP_019147543.1 or WP_019148215.1

9. Triose-phosphate isomerase (TPI), EC 5.3.1.1
   Dihydroxyacetone phosphate <=> Glyceraldehyde 3-phosphate  (cytosol)
   Genes: WP_019148038.1 or WP_019148039.1

10. Glyceraldehyde-3-phosphate dehydrogenase (GAPD), EC 1.2.1.59
   Glyceraldehyde 3-phosphate + NAD+ + Phosphate <=> 3-Phospho-D-glyceroyl phosphate + H+ + NADH  (cytosol)
   Genes: WP_019148037.1

11. Phosphoglycerate kinase (PGK), EC 2.7.2.3
   3-Phospho-D-glycerate + ATP <=> 3-Phospho-D-glyceroyl phosphate + ADP  (cytosol)
   Genes: WP_019148038.1

12. Phosphofructokinase (PFK), EC 2.7.1.11
   ATP + D-Fructose 6-phosphate => ADP + D-Fructose 1,6-bisphosphate + H+  (cytosol)
   Genes: WP_019148007.1 or (WP_019147116.1 and WP_019148007.1)

13. Fructose-bisphosphatase (FBP), EC 3.1.3.11
   D-Fructose 1,6-bisphosphate + H2O => D-Fructose 6-phosphate + Phosphate  (cytosol)
   Genes: WP_019149086.1

14. PEPCK re (PEPCK_re), EC 4.1.1.32
   GTP + Oxaloacetate => CO2 + GDP + Phosphoenolpyruvate  (cytosol)
   Genes: WP_019149140.1

15. Phosphoglycerate mutase (PGM), EC 5.4.2.12
   D-Glycerate 2-phosphate <=> 3-Phospho-D-glycerate  (cytosol)
   Genes: WP_019146839.1 or WP_019147648.1 or WP_019148881.1

16. 1,4-alpha-glucan branching enzyme (glycogen -> bglycogen) (GLBRAN2), EC 2.4.1.18
   Glycogen => Branching glycogen  (cytosol)
   Genes: WP_051009874.1

17. Glycogen phosphorylase (GLCP2), EC 2.4.1.1
   Branching glycogen + Phosphate => D-Glucose 1-phosphate  (cytosol)
   Genes: WP_081581305.1

18. Glucose-1-phosphate adenylyltransferase (GLGC), EC 2.7.7.27
   ATP + D-Glucose 1-phosphate + H+ => ADPglucose + Diphosphate  (cytosol)
   Genes: WP_019147951.1

19. Glycogen synthase (ADPGlc) (GLCS1), EC 2.4.1.21
   ADPglucose => ADP + Glycogen + H+  (cytosol)

20. Glycogen phosphorylase (GLCP)
   Glycogen + Phosphate => D-Glucose 1-phosphate  (cytosol)
   Genes: WP_051009874.1 or WP_081581305.1

21. Glycogen debranching enzyme (bglycogen -> glycogen) (GLDBRAN2), EC 2.4.1.18
   Branching glycogen => Glycogen  (cytosol)
   Genes: WP_040595161.1